One subsystem of Latilactobacillus_curvatus_ELA204096_testmultiplegenomes (TheMEMOLab/SalmonMicrobialGenomeAtlas_SMGA), a genome-scale metabolic model of Latilactobacillus curvatus: 49 reactions and 28 genes.
The model file names no subsystems; reactions are grouped by the subsystem or pathway that their identifiers have in BiGG, VMH, KEGG or MetaCyc, so a group may be only a fragment of its pathway.

1. ATP UDP phosphotransferase, EC 2.7.4.6
   ATP + UDP → ADP + UTP  (cytosol)
   Genes: unknown gene

2. UTP cytidine 5 phosphotransferase, EC 2.7.1.48
   UTP + Cytidine → H+ + UDP + CMP  (cytosol)
   Genes: Latilactobacillus_curvatus_ELA204096__testmultiplegenomes.RAST.CDS.164

3. UTP ammonia ligase ADP forming, EC 6.3.4.2
   ATP + Ammonium + UTP → ADP + Phosphate + 2 H+ + CTP  (cytosol)
   Genes: Latilactobacillus_curvatus_ELA204096__testmultiplegenomes.RAST.CDS.1400

4. 2 Deoxyuridine 5 triphosphate oxydized thioredoxin 2 oxidoreductase, EC 1.17.4.2
   CTP + Reduced thioredoxin → H2O + DCTP + Oxidized thioredoxin  (cytosol)
   Genes: Latilactobacillus_curvatus_ELA204096__testmultiplegenomes.RAST.CDS.80

5. dCTP uridine 5 phosphotransferase, EC 2.7.1.48
   Uridine + DCTP ⇌ H+ + UMP + DCDP  (cytosol)
   Genes: Latilactobacillus_curvatus_ELA204096__testmultiplegenomes.RAST.CDS.164

6. ATP dCMP phosphotransferase, EC 2.7.4.14, 2.7.4.25
   ATP + H+ + DCMP ⇌ ADP + DCDP  (cytosol)
   Genes: Latilactobacillus_curvatus_ELA204096__testmultiplegenomes.RAST.CDS.212

7. dCTP cytidine 5 phosphotransferase, EC 2.7.1.48
   Cytidine + DCTP ⇌ H+ + CMP + DCDP  (cytosol)
   Genes: Latilactobacillus_curvatus_ELA204096__testmultiplegenomes.RAST.CDS.164

8. ATP UMP phosphotransferase, EC 2.7.4.14, 2.7.4.22, 2.7.4.4
   ATP + H+ + UMP ⇌ ADP + UDP  (cytosol)
   Genes: Latilactobacillus_curvatus_ELA204096__testmultiplegenomes.RAST.CDS.1219

9. ITP uridine 5 phosphotransferase, EC 2.7.1.48
   ITP + Uridine ⇌ H+ + UMP + IDP  (cytosol)
   Genes: Latilactobacillus_curvatus_ELA204096__testmultiplegenomes.RAST.CDS.164

10. ITP cytidine 5 phosphotransferase, EC 2.7.1.48
   Cytidine + ITP ⇌ H+ + CMP + IDP  (cytosol)
   Genes: Latilactobacillus_curvatus_ELA204096__testmultiplegenomes.RAST.CDS.164

11. dATP uridine 5 phosphotransferase, EC 2.7.1.48
   Uridine + DATP ⇌ H+ + UMP + DADP  (cytosol)
   Genes: Latilactobacillus_curvatus_ELA204096__testmultiplegenomes.RAST.CDS.164

12. dATP cytidine 5 phosphotransferase, EC 2.7.1.48
   Cytidine + DATP ⇌ H+ + CMP + DADP  (cytosol)
   Genes: Latilactobacillus_curvatus_ELA204096__testmultiplegenomes.RAST.CDS.164

13. dGTP uridine 5 phosphotransferase, EC 2.7.1.48
   Uridine + DGTP ⇌ H+ + UMP + DGDP  (cytosol)
   Genes: Latilactobacillus_curvatus_ELA204096__testmultiplegenomes.RAST.CDS.164

14. dGTP cytidine 5 phosphotransferase, EC 2.7.1.48
   Cytidine + DGTP ⇌ H+ + CMP + DGDP  (cytosol)
   Genes: Latilactobacillus_curvatus_ELA204096__testmultiplegenomes.RAST.CDS.164

15. dUTP uridine 5 phosphotransferase, EC 2.7.1.48
   Uridine + DUTP ⇌ H+ + UMP + DUDP  (cytosol)
   Genes: Latilactobacillus_curvatus_ELA204096__testmultiplegenomes.RAST.CDS.164

16. ATP dUMP phosphotransferase, EC 2.7.4.4, 2.7.4.9
   ATP + H+ + DUMP ⇌ ADP + DUDP  (cytosol)
   Genes: Latilactobacillus_curvatus_ELA204096__testmultiplegenomes.RAST.CDS.626

17. dUTP cytidine 5 phosphotransferase, EC 2.7.1.48
   Cytidine + DUTP ⇌ H+ + CMP + DUDP  (cytosol)
   Genes: Latilactobacillus_curvatus_ELA204096__testmultiplegenomes.RAST.CDS.164

18. NADPH oxidized thioredoxin oxidoreductase, EC 1.6.4.5, 1.8.1.9
   H+ + NADPH + Oxidized thioredoxin ⇌ NADP+ + Reduced thioredoxin  (cytosol)
   Genes: Latilactobacillus_curvatus_ELA204096__testmultiplegenomes.RAST.CDS.357 or Latilactobacillus_curvatus_ELA204096__testmultiplegenomes.RAST.CDS.1610

19. 2 Deoxyuridine 5 triphosphate oxydized thioredoxin 2 oxidoreductase, EC 1.17.4.2
   UTP + Reduced thioredoxin → H2O + DUTP + Oxidized thioredoxin  (cytosol)
   Genes: Latilactobacillus_curvatus_ELA204096__testmultiplegenomes.RAST.CDS.80

20. dUTP nucleotidohydrolase, EC 3.6.1.19, 3.6.1.23
   H2O + DUTP → 2 H+ + Diphosphate + DUMP  (cytosol)
   Genes: Latilactobacillus_curvatus_ELA204096__testmultiplegenomes.RAST.CDS.465

21. 5 10 Methylenetetrahydrofolate dUMP C methyltransferase, EC 2.1.1.45
   5,10-Methylenetetrahydrofolate + DUMP → 7,8-Dihydrofolate + DTMP  (cytosol)
   Genes: Latilactobacillus_curvatus_ELA204096__testmultiplegenomes.RAST.CDS.226

22. ATP dTMP phosphotransferase, EC 2.7.4.12, 2.7.4.13, 2.7.4.9
   ATP + H+ + DTMP ⇌ ADP + DTDP  (cytosol)
   Genes: Latilactobacillus_curvatus_ELA204096__testmultiplegenomes.RAST.CDS.626

23. ATP dTDP phosphotransferase, EC 2.7.4.6
   ATP + DTDP → ADP + DTTP  (cytosol)
   Genes: unknown gene

24. dTTP cytidine 5 phosphotransferase, EC 2.7.1.48
   Cytidine + DTTP → H+ + CMP + DTDP  (cytosol)
   Genes: Latilactobacillus_curvatus_ELA204096__testmultiplegenomes.RAST.CDS.164

25. dTTP uridine 5 phosphotransferase, EC 2.7.1.48
   Uridine + DTTP → H+ + UMP + DTDP  (cytosol)
   Genes: Latilactobacillus_curvatus_ELA204096__testmultiplegenomes.RAST.CDS.164

26. 2 Deoxyuridine 5 diphosphate oxidized thioredoxin 2 oxidoreductase, EC 1.17.4.1
   UDP + Reduced thioredoxin → H2O + DUDP + Oxidized thioredoxin  (cytosol)
   Genes: Latilactobacillus_curvatus_ELA204096__testmultiplegenomes.RAST.CDS.971 and Latilactobacillus_curvatus_ELA204096__testmultiplegenomes.RAST.CDS.287 and Latilactobacillus_curvatus_ELA204096__testmultiplegenomes.RAST.CDS.288

27. 2 Deoxycytidine diphosphate oxidized thioredoxin 2 oxidoreductase, EC 1.17.4.1
   CDP + Reduced thioredoxin → H2O + DCDP + Oxidized thioredoxin  (cytosol)
   Genes: Latilactobacillus_curvatus_ELA204096__testmultiplegenomes.RAST.CDS.971 and Latilactobacillus_curvatus_ELA204096__testmultiplegenomes.RAST.CDS.288 and Latilactobacillus_curvatus_ELA204096__testmultiplegenomes.RAST.CDS.287

28. UTP L glutamine amido ligase ADP forming, EC 6.3.4.2
   ATP + H2O + L-Glutamine + UTP → ADP + Phosphate + 2 H+ + L-Glutamate + CTP  (cytosol)
   Genes: Latilactobacillus_curvatus_ELA204096__testmultiplegenomes.RAST.CDS.1400

29. UTP uridine 5 phosphotransferase, EC 2.7.1.48
   UTP + Uridine → H+ + UDP + UMP  (cytosol)
   Genes: Latilactobacillus_curvatus_ELA204096__testmultiplegenomes.RAST.CDS.164

30. ATP CMP phosphotransferase, EC 2.7.4.14, 2.7.4.25
   ATP + H+ + CMP ⇌ ADP + CDP  (cytosol)
   Genes: Latilactobacillus_curvatus_ELA204096__testmultiplegenomes.RAST.CDS.212

31. ATP cytidine 5 phosphotransferase, EC 2.7.1.-, 2.7.1.213, 2.7.1.48
   ATP + Cytidine → ADP + H+ + CMP  (cytosol)
   Genes: Latilactobacillus_curvatus_ELA204096__testmultiplegenomes.RAST.CDS.164

32. GTP cytidine 5 phosphotransferase, EC 2.7.1.-, 2.7.1.48
   GTP + Cytidine → H+ + GDP + CMP  (cytosol)
   Genes: Latilactobacillus_curvatus_ELA204096__testmultiplegenomes.RAST.CDS.164

33. hydrogen carbonate L glutamine amido ligase ADP forming carbamate phosphorylating, EC 6.3.5.5
   2 ATP + H2O + L-Glutamine + Bicarbonate → 2 ADP + Phosphate + 2 H+ + L-Glutamate + Carbamoyl phosphate  (cytosol)
   Genes: Latilactobacillus_curvatus_ELA204096__testmultiplegenomes.RAST.CDS.273 and Latilactobacillus_curvatus_ELA204096__testmultiplegenomes.RAST.CDS.274

34. carbamoyl phosphate L aspartate carbamoyltransferase, EC 2.1.3.2
   Carbamoyl phosphate + L-Aspartate → Phosphate + H+ + N-Carbamoyl-L-aspartate  (cytosol)
   Genes: Latilactobacillus_curvatus_ELA204096__testmultiplegenomes.RAST.CDS.276

35. S dihydroorotate amidohydrolase, EC 3.5.2.3
   H2O + dhor_S ⇌ H+ + N-Carbamoyl-L-aspartate  (cytosol)
   Genes: Latilactobacillus_curvatus_ELA204096__testmultiplegenomes.RAST.CDS.275

36. ATP uridine 5 phosphotransferase, EC 2.7.1.48
   ATP + Uridine → ADP + H+ + UMP  (cytosol)
   Genes: Latilactobacillus_curvatus_ELA204096__testmultiplegenomes.RAST.CDS.164

37. GTP uridine 5 phosphotransferase, EC 2.7.1.48
   GTP + Uridine → H+ + UMP + GDP  (cytosol)
   Genes: Latilactobacillus_curvatus_ELA204096__testmultiplegenomes.RAST.CDS.164

38. Uridine ribohydrolase, EC 3.2.2.3, 3.2.2.8
   H2O + Uridine ⇌ Uracil + D-Ribose  (cytosol)
   Genes: Latilactobacillus_curvatus_ELA204096__testmultiplegenomes.RAST.CDS.1111

39. Cytidine ribohydrolase, EC 3.2.2.3, 3.2.2.8
   H2O + Cytidine ⇌ Cytosine + D-Ribose  (cytosol)
   Genes: Latilactobacillus_curvatus_ELA204096__testmultiplegenomes.RAST.CDS.1111

40. Cytosine aminohydrolase, EC 3.5.4.1
   H2O + H+ + Cytosine → Ammonium + Uracil  (cytosol)
   Genes: Latilactobacillus_curvatus_ELA204096__testmultiplegenomes.RAST.CDS.1350

41. UMP diphosphate phospho alpha D ribosyltransferase, EC 2.4.2.9
   5-Phospho-alpha-D-ribose 1-diphosphate + Uracil → H+ + Diphosphate + UMP  (cytosol)
   Genes: Latilactobacillus_curvatus_ELA204096__testmultiplegenomes.RAST.CDS.278 and Latilactobacillus_curvatus_ELA204096__testmultiplegenomes.RAST.CDS.544

42. 5 Methylcytosine aminohydrolase, EC 3.5.4.1
   H2O + H+ + 5mtc → Ammonium + Thymine  (cytosol)
   Genes: Latilactobacillus_curvatus_ELA204096__testmultiplegenomes.RAST.CDS.1350

43. ATP thymidine 5 phosphotransferase, EC 2.7.1.21
   ATP + Thymidine → ADP + H+ + DTMP  (cytosol)
   Genes: Latilactobacillus_curvatus_ELA204096__testmultiplegenomes.RAST.CDS.549

44. dCMP aminohydrolase, EC 3.5.4.12
   H2O + H+ + DCMP → Ammonium + DUMP  (cytosol)
   Genes: Latilactobacillus_curvatus_ELA204096__testmultiplegenomes.RAST.CDS.821

45. 2 Deoxycytidine 5 monophosphate phosphohydrolase, EC 3.1.3.-, 3.1.3.5
   H2O + DCMP → Phosphate + Deoxycytidine  (cytosol)
   Genes: Latilactobacillus_curvatus_ELA204096__testmultiplegenomes.RAST.CDS.355

46. S dihydroorotate NAD plus oxidoreductase, EC 1.3.1.14, 1.3.3.2
   NAD+ + dhor_S ⇌ H+ + NADH + Orotate  (cytosol)
   Genes: Latilactobacillus_curvatus_ELA204096__testmultiplegenomes.RAST.CDS.272 or Latilactobacillus_curvatus_ELA204096__testmultiplegenomes.RAST.CDS.271

47. Orotidine 5 phosphate diphosphate phospho alpha D ribosyl transferase, EC 2.4.2.10
   5-Phospho-alpha-D-ribose 1-diphosphate + Orotate → H+ + Diphosphate + Orotidine 5'-phosphate  (cytosol)
   Genes: Latilactobacillus_curvatus_ELA204096__testmultiplegenomes.RAST.CDS.269

48. orotidine 5 phosphate carboxy lyase UMP forming, EC 4.1.1.23
   H+ + Orotidine 5'-phosphate → CO2 + UMP  (cytosol)
   Genes: Latilactobacillus_curvatus_ELA204096__testmultiplegenomes.RAST.CDS.270

49. ATP deoxyuridine 5 phosphotransferase, EC 2.7.1.21
   ATP + Deoxyuridine → ADP + H+ + DUMP  (cytosol)
   Genes: Latilactobacillus_curvatus_ELA204096__testmultiplegenomes.RAST.CDS.549

Subsystem: Pyrimidine metabolism